One subsystem of EMBL GEMs Novosphingobium aromaticivorans DSM 12444, a genome-scale metabolic model of Novosphingobium aromaticivorans DSM 12444: 13 reactions and 10 genes.
The model file names no subsystems; reactions are grouped by the subsystem or pathway that their identifiers have in BiGG, VMH, KEGG or MetaCyc, so a group may be only a fragment of its pathway.

1. Glucose 6-phosphate dehydrogenase, EC 1.1.1.49
   D-Glucose 6-phosphate + NADP+ <=> 6-phospho-D-glucono-1,5-lactone + H+ + NADPH  (cytosol)
   Genes: WP_011445543.1

2. 6-phosphogluconolactonase, EC 3.1.1.31
   6-phospho-D-glucono-1,5-lactone + H2O => 6-Phospho-D-gluconate + H+  (cytosol)
   Genes: WP_011445544.1

3. 6-phosphogluconate dehydratase, EC 4.2.1.12
   6-Phospho-D-gluconate => 2-Dehydro-3-deoxy-D-gluconate 6-phosphate + H2O  (cytosol)
   Genes: WP_011445545.1

4. 2-dehydro-3-deoxy-phosphogluconate aldolase, EC 4.1.2.55
   2-Dehydro-3-deoxy-D-gluconate 6-phosphate => Glyceraldehyde 3-phosphate + Pyruvate  (cytosol)
   Genes: WP_011446210.1

5. Transaldolase, EC 2.2.1.2
   Glyceraldehyde 3-phosphate + Sedoheptulose 7-phosphate <=> D-Erythrose 4-phosphate + D-Fructose 6-phosphate  (cytosol)
   Genes: WP_011446032.1

6. Sedoheptulose 1,7-bisphosphate D-glyceraldehyde-3-phosphate-lyase, EC 4.1.2.13
   Sedoheptulose 1,7-bisphosphate <=> Dihydroxyacetone phosphate + D-Erythrose 4-phosphate  (cytosol)
   Genes: WP_011445613.1

7. Transketolase, EC 2.2.1.1
   D-Erythrose 4-phosphate + D-Xylulose 5-phosphate <=> D-Fructose 6-phosphate + Glyceraldehyde 3-phosphate  (cytosol)
   Genes: WP_011445617.1

8. Transketolase, EC 2.2.1.1
   Alpha-D-Ribose 5-phosphate + D-Xylulose 5-phosphate <=> Glyceraldehyde 3-phosphate + Sedoheptulose 7-phosphate  (cytosol)
   Genes: WP_011445617.1

9. Phosphofructokinase (s7p), EC 2.7.1.11
   ATP + Sedoheptulose 7-phosphate => ADP + H+ + Sedoheptulose 1,7-bisphosphate  (cytosol)

10. Glucose 6 phosphate isomerase, EC 5.3.1.9
   D-Glucose 6-phosphate <=> Beta D glucose 6 phosphate  (cytosol)
   Genes: WP_011445459.1

11. Beta-D-Glucose-6-phosphate NADP+ 1-oxoreductase, EC 1.1.1.49
   NADP+ + Beta D glucose 6 phosphate => 6-phospho-D-glucono-1,5-lactone + H+ + NADPH  (cytosol)
   Genes: WP_011445543.1

12. Ribose-5-phosphate isomerase, EC 5.3.1.6
   Alpha-D-Ribose 5-phosphate <=> D-Ribulose 5-phosphate  (cytosol)
   Genes: WP_011445882.1

13. Ribulose 5-phosphate 3-epimerase, EC 5.1.3.1
   D-Ribulose 5-phosphate <=> D-Xylulose 5-phosphate  (cytosol)
   Genes: WP_011443767.1

Genes: WP_011446210.1, WP_011445545.1, WP_011445613.1, WP_011445543.1, WP_011445459.1, WP_011445544.1, WP_011443767.1, WP_011445882.1, WP_011446032.1, WP_011445617.1

Subsystem: Pentose phosphate pathway